Pathway: Alanine, aspartate and glutamate metabolism - Haemophilus influenzae R2846 (nontypeable)
KEGG pathway hie00250
Organism: Haemophilus influenzae R2846 (nontypeable) (Prokaryotes > Bacteria > other Gammaproteobacteria > Haemophilus)
Projected from a reference pathway through KEGG orthologs, so not all of it need apply to this organism.
Class: Metabolism > Amino acid metabolism

[Reactions]
- L-Glutamate <=> Ammonia + 2-Oxoglutarate. L-Glutamate + NADP+ + H2O <=> 2-Oxoglutarate + Ammonia + NADPH + H+ (R00248, EC 1.4.1.4). Catalysed by glutamate dehydrogenase (NADP+): gdhA (R2846_0449).
- L-Glutamate => L-Glutamine. ATP + L-Glutamate + Ammonia <=> ADP + Orthophosphate + L-Glutamine (R00253, EC 6.3.1.2). Catalysed by glutamine synthetase: glnA (R2846_1452).
- L-Glutamine => D-Glucosamine 6-phosphate. L-Glutamine + D-Fructose 6-phosphate <=> L-Glutamate + D-Glucosamine 6-phosphate (R00768, EC 2.6.1.16). Catalysed by glutamine---fructose-6-phosphate transaminase (isomerizing): glmS (R2846_0151).
- L-Glutamine => 5-Phosphoribosylamine. 5-Phosphoribosylamine + Diphosphate + L-Glutamate <=> L-Glutamine + 5-Phospho-alpha-D-ribose 1-diphosphate + H2O (R01072, EC 2.4.2.14). Catalysed by amidophosphoribosyltransferase: purF (R2846_1137).
- L-Alanine <=> Pyruvate. L-Alanine + 2-Oxoglutarate <=> Pyruvate + L-Glutamate (R00258, EC 2.6.1.2). Catalysed by alanine-synthesizing transaminase: yfbQ (R2846_0295).
- L-Aspartate <=> Oxaloacetate. L-Aspartate + 2-Oxoglutarate <=> Oxaloacetate + L-Glutamate (R00355, EC 2.6.1.1). Catalysed by aspartate aminotransferase: aspC (R2846_1093).
- L-Aspartate => L-Asparagine. ATP + L-Aspartate + Ammonia <=> AMP + Diphosphate + L-Asparagine (R00483, EC 6.3.1.1). Catalysed by aspartate--ammonia ligase: asnA (R2846_0020).
- L-Asparagine => L-Aspartate. L-Asparagine + H2O <=> L-Aspartate + Ammonia (R00485, EC 3.5.1.1). Catalysed by L-asparaginase: ansB (R2846_1581).
- L-Aspartate => Fumarate. L-Aspartate <=> Fumarate + Ammonia (R00490, EC 4.3.1.1). Catalysed by aspartate ammonia-lyase: aspA (R2846_0051).
- L-Aspartate => N6-(1,2-Dicarboxyethyl)-AMP. GTP + IMP + L-Aspartate <=> GDP + Orthophosphate + N6-(1,2-Dicarboxyethyl)-AMP (R01135, EC 6.3.4.4). Catalysed by adenylosuccinate synthase: purA (R2846_1111).
- N6-(1,2-Dicarboxyethyl)-AMP => Fumarate. N6-(1,2-Dicarboxyethyl)-AMP <=> Fumarate + AMP (R01083, EC 4.3.2.2). Catalysed by adenylosuccinate lyase: purB (R2846_1701).
- L-Aspartate => N-(L-Arginino)succinate. ATP + L-Citrulline + L-Aspartate <=> AMP + Diphosphate + N-(L-Arginino)succinate (R01954, EC 6.3.4.5). Catalysed by argininosuccinate synthase: argG (R2846_0667).
- N-(L-Arginino)succinate => Fumarate. N-(L-Arginino)succinate <=> Fumarate + L-Arginine (R01086, EC 4.3.2.1). Catalysed by argininosuccinate lyase: argH (R2846_1516).
